One subsystem of Path2Models BMID000000141512, a genome-scale metabolic model of Sphingopyxis alaskensis (strain DSM 13593 / LMG 18877 / RB2256): 1 reaction and 1 gene.
The model assigns no subsystems; reactions are grouped by the KEGG pathway of their KEGG reaction, so a group may be only a fragment of its pathway. Arrows are two-way because the pipeline did not curate directions.

1. R06891, EC 1.1.1.-
   H(+) + NADH(2-) + 4'-hydroxyacetophenone ⇌ 4-(1-hydroxyethyl)phenol + NAD(+)  (intracellular)
   Genes: Sala_0153
   KEGG R06891

Subsystem: Bisphenol degradation